pentose phosphate pathway (non-oxidative branch) II in an organism or community that the file does not name
Subsystem of LF82 (PaulineGHG/aucomana), a genome-scale metabolic model of an organism or community that the file does not name. It holds 5 reactions and 12 genes.

1. Fructose-bisphosphate aldolase class 2 (SEDOBISALDOL-RXN)
   D-sedoheptulose 1,7-bisphosphate ⇌ glycerone phosphate + D-erythrose 4-phosphate  (cytosol)
   Genes: (LF82_566) or (LF82_0623) or (LF82_0624) or (LF82_538)

2. Transketolase 2 (2TRANSKETO-RXN)
   D-erythrose 4-phosphate + D-xylulose 5-phosphate ⇌ β-D-fructofuranose 6-phosphate + D-glyceraldehyde 3-phosphate  (cytosol)
   Genes: (LF82_2271 and LF82_586) or (LF82_2270) or (LF82_2271) or (LF82_586)

3. Transketolase 1 (1TRANSKETO-RXN)
   D-sedoheptulose 7-phosphate + D-glyceraldehyde 3-phosphate ⇌ D-ribose 5-phosphate + D-xylulose 5-phosphate  (cytosol)
   Genes: (LF82_2271) or (LF82_586) or (LF82_2270) or (LF82_2271 and LF82_586)

4. ribose-5-phosphate isomerase A (RIB5PISOM-RXN)
   D-ribose 5-phosphate ⇌ D-ribulose 5-phosphate  (cytosol)
   Genes: (LF82_1922) or (LF82_776 and LF82_1923)

5. ribulose-phosphate 3-epimerase (RIBULP3EPIM-RXN)
   D-ribulose 5-phosphate ⇌ D-xylulose 5-phosphate  (cytosol)
   Genes: (LF82_1920) or (LF82_321)

Genes: LF82_2271, LF82_586, LF82_2270, LF82_1922, LF82_776, LF82_1923, LF82_1920, LF82_321, LF82_566, LF82_0623, LF82_0624, LF82_538